Starch and sucrose metabolism in Limosilactobacillus mucosae
Subsystem of Lactobacillus mucosae CRL573 (Tjmoutinho/Lactobacillus), a genome-scale metabolic model of Limosilactobacillus mucosae. It holds 10 reactions and 12 genes.
The model file names no subsystems; reactions are grouped by the subsystem or pathway that their identifiers have in BiGG, VMH, KEGG or MetaCyc, so a group may be only a fragment of its pathway.

1. alpha,alpha-Trehalose:orthophosphate beta-D-glucosyltransferase (rxn01966_c), EC 2.4.1.64
   Phosphate + TRHL <-> D-Glucose + beta-D-Glucose 1-phosphate  (cytosol)
   Genes: 97478_._10_._peg_._806

2. Maltose:phosphate 1-beta-D-glucosyltransferase (rxn01132_c), EC 2.4.1.8
   Phosphate + Maltose <-> D-Glucose + beta-D-Glucose 1-phosphate  (cytosol)
   Genes: 97478_._10_._peg_._806

3. Maltodextrin glucosidase (maltotriose) (rxn05746_c), EC 2.4.1.8, 3.2.1.20
   H2O + Amylotriose <-> D-Glucose + Maltose  (cytosol)
   Genes: 97478_._10_._peg_._1878

4. Dextrin 6-alpha-D-glucanohydrolase (rxn06094_c), EC 3.2.1.33
   H2O + Starch <-> D-Glucose + Amylose  (cytosol)
   Genes: 97478_._10_._peg_._1733 or 97478_._10_._peg_._2471

5. maltose glucohydrolase (rxn00022_c), EC 3.2.1.20
   H2O + Maltose -> 2 D-Glucose  (cytosol)
   Genes: 97478_._10_._peg_._1878

6. beta-D-Glucose 1-phosphate 1,6-phosphomutase (rxn01967_c), EC 5.4.2.6
   beta-D-Glucose 1-phosphate <-> beta-D-Glucose 6-phosphate  (cytosol)
   Genes: (97478_._10_._peg_._807 or 97478_._10_._peg_._808) or (97478_._10_._peg_._807 or 97478_._10_._peg_._808)

7. cellobiose glucohydrolase (rxn00020_c), EC 3.2.1.21
   H2O + CELB -> 2 beta-D-Glucose  (cytosol)
   Genes: 97478_._10_._peg_._2464 or 97478_._10_._peg_._2465

8. cellobiose glucohydrolase (rxn00222_c), EC 3.2.1.21, 3.2.1.74
   H2O + CELB -> 2 D-Glucose  (cytosol)
   Genes: 97478_._10_._peg_._2464 or 97478_._10_._peg_._2465

9. sucrose:phosphate alpha-D-glucosyltransferase (rxn00577_c), EC 2.4.1.7
   Phosphate + Sucrose <-> D-Fructose + Glucose-1-phosphate  (cytosol)
   Genes: 97478_._10_._peg_._2271

10. ATP:alpha-D-glucose-1-phosphate adenylyltransferase (rxn00695_c), EC 2.7.7.27
   ATP + Glucose-1-phosphate <-> PPi + ADPglucose  (cytosol)
   Genes: (97478_._10_._peg_._391 or 97478_._10_._peg_._392) and 97478_._10_._peg_._389